One subsystem of Path2Models BMID000000140994, a genome-scale metabolic model of Streptococcus oralis (strain Uo5): 13 reactions and 13 genes.
The model assigns no subsystems; reactions are grouped by the KEGG pathway of their KEGG reaction, so a group may be only a fragment of its pathway. Arrows are two-way because the pipeline did not curate directions.

reaction | equation | compartment | EC | gene rule | PMID
D-glucose-6-phosphate:NADP+ 1-oxidoreductase | H(+) + 6-O-phosphono-D-glucono-1,5-lactone + NADPH <=> NADP(+) + beta-D-glucose 6-phosphate(2-) | intracellular | 1.1.1.49 | SOR_0913 or MetaCyc_GH8G_913_MONOMER | -
6-phospho-D-gluconate:NADP+ 2-oxidoreductase (decarboxylating) | CO(2) + D-ribulose 5-phosphate(2-) + NADPH <=> 6-phosphonatooxy-D-gluconate + NADP(+) | intracellular | 1.1.1.-, 1.1.1.44 | SOR_1634 or MetaCyc_GH8G_1634_MONOMER | -
glutathione:NADP+ oxidoreductase | H(+) + glutathione disulfide(2-) + NADPH <=> NADP(+) + 2 glutathione | intracellular | 1.6.4.2, 1.8.1.7 | SOR_0801 or MetaCyc_GH8G_801_MONOMER | -
glutathione:hydrogen-peroxide oxidoreductase | hydrogen peroxide + 2 glutathione <=> glutathione disulfide(2-) + 2 H2O | intracellular | 1.11.1.9 | SOR_0329 or MetaCyc_GH8G_329_MONOMER | -
glutathione:lipid-hydroperoxide oxidoreductase | lipid + glutathione disulfide(2-) + 2 H2O <=> alkyl hydroperoxide + 2 glutathione | intracellular | 1.11.1.12 | MetaCyc_GH8G_329_MONOMER | -
gamma-L-glutamyl-L-cysteine:glycine ligase (ADP-forming) | H(+) + glutathione + ADP + phosphate <=> glycine + ATP + L-gamma-glutamyl-L-cysteinate(1-) | intracellular | 6.3.2.3 | - | -
L-glutamate:L-cysteine gamma-ligase (ADP-forming) | H(+) + L-gamma-glutamyl-L-cysteinate(1-) + ADP + phosphate <=> ATP + L-cysteine zwitterion + L-glutamate | intracellular | 6.3.2.2 | MetaCyc_GH8G_157_MONOMER | -
L-cysteinylglycine dipeptidase | H2O + L-cysteinylglycine <=> glycine + L-cysteine zwitterion | intracellular | 3.4.11.1, 3.4.11.2, 3.4.11.23, 3.4.13.-, 3.4.13.18, 3.4.13.3 | SOR_1196 | -
R04951 | H2O + R-S-Cysteinylglycine <=> S-alkyl-L-cysteine + glycine | intracellular | 3.4.11.1, 3.4.11.2, 3.4.11.23, 3.4.13.- | SOR_1196 | -
S-adenosylmethioninamine:spermidine 3-aminopropyltransferase | H(+) + 5'-S-methyl-5'-thioadenosine + spermine(4+) <=> spermidine(3+) + S-adenosylmethioninaminium | intracellular | 2.5.1.16, 2.5.1.22 | SOR_1017 or MetaCyc_GH8G_1017_MONOMER | -
S-adenosylmethioninamine:putrescine 3-aminopropyltransferase | H(+) + spermidine(3+) + 5'-S-methyl-5'-thioadenosine <=> putrescine + S-adenosylmethioninaminium | intracellular | 2.5.1.16 | SOR_1017 or MetaCyc_GH8G_1017_MONOMER | -
S-adenosylmethioninamine:cadaverine 3-aminopropyltransferase | H(+) + 5'-S-methyl-5'-thioadenosine + aminopropylcadaverine <=> S-adenosylmethioninaminium + cadaverine | intracellular | 2.5.1.16 | SOR_1017 | -
L-ornithine carboxy-lyase (putrescine-forming) | H(+) + L-ornithinium(1+) <=> putrescine + CO(2) | intracellular | 4.1.1.17 | MetaCyc_GH8G_1018_MONOMER | -

Genes: SOR_1634, MetaCyc_GH8G_1634_MONOMER, SOR_0913, MetaCyc_GH8G_913_MONOMER, SOR_1017, MetaCyc_GH8G_1017_MONOMER, SOR_1196, SOR_0329, MetaCyc_GH8G_329_MONOMER, SOR_0801, MetaCyc_GH8G_801_MONOMER, MetaCyc_GH8G_1018_MONOMER, MetaCyc_GH8G_157_MONOMER

Subsystem: Glutathione metabolism